One subsystem of tarmodel_spmobe4 (hongzhonglu/AlphaGEM), a genome-scale metabolic model of an organism or community that the file does not name: 5 reactions and 17 genes.

1. (R,R)-butanediol dehydrogenase, EC 1.1.1.4
   (R,R)-2,3-butanediol + NAD <-> (R)-acetoin + H+ + NADH  (cytosol)
   Genes: Q9P6I8 or O94564 or O42909 or O74822 or Q9P7F4 or Q9C0Y6 or O74540 or P78870 or P36624 or Q10488 or P00332 or O74489

2. acetaldehyde condensation, EC 4.1.1.-, 4.1.1.1, 4.1.1.43, 4.1.1.74
   2 acetaldehyde -> (R)-acetoin  (cytosol)
   Genes: Q9P7P6 or Q92345 or Q9Y7M1 or Q09737 or O42873
   Evidence: PMID 12902239

3. (R)-Acetoin:NAD+ oxidoreductase, EC 1.1.1.303
   H+ + NADH + diacetyl -> (R)-acetoin + NAD  (cytosol)
   Genes: P78870 or P00332 or O94564 or O42909 or Q9C0Y6 or Q9P6I8 or Q10488 or P36624 or O74540 or O74822 or Q9P7F4 or O74489
   Note: added after new annotation (PR #142) | rxnDirection curated (PR #227)

4. Probable diacetyl reductase [(R)-acetoin forming] 2 (EC 1.1.1.303)
   NAD [nucleus] + (R)-acetoin [nucleus] <-> H+ [cytosol] + diacetyl [nucleus] + NADH [nucleus]
   Genes: P78870 or P00332 or O94564 or O42909 or Q9C0Y6 or Q9P6I8 or Q10488 or P36624 or O74540 or O74822 or Q9P7F4 or O74489
   Note: added after new annotation (PR #142)

5. Acetoacetate:CoA ligase (AMP-forming), EC 6.2.1.16
   ATP + coenzyme A + acetoacetate -> acetoacetyl-CoA + AMP + diphosphate  (cytosol)
   Note: added after the Biolog update (PR #149); rhea:16117;acetoacetate_C Source

Subsystem: Butanoate metabolism